One subsystem of SRR9206286.asm1 (Gibbons-Lab/2021_microbiome_course_data), a genome-scale metabolic model of an organism or community that the file does not name: 8 reactions and 12 genes.
The model file names no subsystems; reactions are grouped by the subsystem or pathway that their identifiers have in BiGG, VMH, KEGG or MetaCyc, so a group may be only a fragment of its pathway.

1. A6PAG
   ATP + D-Galactose -> ADP + D-Galactose 6-phosphate + H+  (cytosol)
   Genes: k141_233_17

2. A6PAG2
   ATP + Beta D-Galactose -> ADP + D-Galactose 6-phosphate + H+  (cytosol)
   Genes: k141_233_17

3. CD6P
   CTP + D-Fructose 6-phosphate -> CDP + D-Fructose 1,6-bisphosphate + H+  (cytosol)
   Genes: k141_243_35

4. D Fructose 1 phosphate D glyceraldehyde 3 phosphate lyase, EC 4.1.2.13
   D-Fructose 1-phosphate <-> Dihydroxyacetone phosphate + D-Glyceraldehyde  (cytosol)
   Genes: k141_38_32

5. ID6P
   D-Fructose 6-phosphate + ITP -> D-Fructose 1,6-bisphosphate + H+ + IDP  (cytosol)
   Genes: k141_243_35

6. Mannose 1 phosphate guanylyltransferase, EC 2.7.7.13
   GTP + H+ + D-Mannose 1-phosphate -> GDP-D-mannose + Diphosphate  (cytosol)
   Genes: k141_129_22 or k141_187_165 or k141_187_178 or k141_216_40 or k141_35_23

7. D sorbitol dehydrogenase  D fructose producing, EC 1.1.1.14, 1.1.1.15
   Nicotinamide adenine dinucleotide + D-Sorbitol -> D-Fructose + H+ + Nicotinamide adenine dinucleotide - reduced  (cytosol)
   Genes: k141_128_6 or k141_190_150 or k141_202_4 or k141_62_116

8. UTP:D-fructose-6-phosphate 1-phosphotransferase EC:2.7.1.11
   D-Fructose 6-phosphate + UTP -> D-Fructose 1,6-bisphosphate + H+ + UDP  (cytosol)
   Genes: k141_243_35

Subsystem: Fructose and mannose metabolism